Path2Models BMID000000141165: Streptomycin biosynthesis
Organism: Plasmodium falciparum (isolate Dd2)
2 reactions and 2 genes.
The model assigns no subsystems; reactions are grouped by the KEGG pathway of their KEGG reaction, so a group may be only a fragment of its pathway. Arrows are two-way because the pipeline did not curate directions.

1. ATP:D-glucose 6-phosphotransferase, EC 2.7.1.1, 2.7.1.2
   H(+) + beta-D-glucose 6-phosphate(2-) + ADP <-> ATP + D-glucopyranose  (intracellular)
   Genes: PFDG_04244

2. alpha-D-Glucose 1-phosphate 1,6-phosphomutase, EC 5.4.2.2, 5.4.2.5
   beta-D-glucose 6-phosphate(2-) <-> alpha-D-glucose 1-phosphate(2-)  (intracellular)
   Genes: PFDG_03764

Genes: PFDG_04244, PFDG_03764